Valine, leucine and isoleucine biosynthesis in Desulfosporosinus orientis (strain ATCC 19365 / DSM 765 / NCIMB 8382 / VKM B-1628)
Subsystem of Path2Models BMID000000142046, a genome-scale metabolic model of Desulfosporosinus orientis (strain ATCC 19365 / DSM 765 / NCIMB 8382 / VKM B-1628). It holds 24 reactions and 47 genes.
The model assigns no subsystems; reactions are grouped by the KEGG pathway of their KEGG reaction, so a group may be only a fragment of its pathway. Arrows are two-way because the pipeline did not curate directions.

reaction | equation | compartment | EC | gene rule | PMID
R03898 | H2O + citraconate(2-) <=> D-erythro-3-methylmalate(2-) | intracellular | 4.2.1.35 | Desor_0453 or Desor_0454 or Desor_3704 or Desor_3705 or Desor_4761 or Desor_4762 | -
(2R,3S)-3-methylmalate:NAD+ oxidoreductase | NADH(2-) + CO(2) + 2-oxobutanoate <=> D-erythro-3-methylmalate(2-) + NAD(+) | intracellular | 1.1.1.85, 1.1.1.n5 | Desor_3541 | -
L-leucine:NAD+ oxidoreductase (deaminating) | H(+) + NADH(2-) + NH4(+) + 4-methyl-2-oxopentanoate <=> L-leucine zwitterion + H2O + NAD(+) | intracellular | 1.4.1.9 | Desor_1054 or Desor_1461 or Desor_3546 or MetaCyc_GHQZ_1051_MONOMER or MetaCyc_GHQZ_2675_MONOMER or MetaCyc_GHQZ_3002_MONOMER | -
L-Leucine:2-oxoglutarate aminotransferase | 4-methyl-2-oxopentanoate + L-glutamate <=> L-leucine zwitterion + 2-oxoglutarate | intracellular | 2.6.1.42, 2.6.1.6, 2.6.1.67 | Desor_1461 or Desor_3546 or Desor_1054 or MetaCyc_GHQZ_3385_MONOMER | -
L-Valine:2-oxoglutarate aminotransferase | 3-methyl-2-oxobutanoate + L-glutamate <=> L-valine zwitterion + 2-oxoglutarate | intracellular | 2.6.1.42, 2.6.1.6 | Desor_1461 or Desor_3546 or Desor_1054 or Desor_4266 or MetaCyc_GHQZ_3385_MONOMER | -
L-Isoleucine:2-oxoglutarate aminotransferase | 2-oxoglutarate + L-isoleucine zwitterion <=> (S)-3-methyl-2-oxovalerate + L-glutamate | intracellular | 2.6.1.42, 2.6.1.67 | Desor_1461 or Desor_3546 or Desor_1054 or MetaCyc_GHQZ_3385_MONOMER | -
(R)-2,3-Dihydroxy-3-methylpentanoate hydro-lyase | H2O + (S)-3-methyl-2-oxovalerate <=> (2R,3R)-2,3-dihydroxy-3-methylpentanoate | intracellular | 4.2.1.9 | Desor_3026 or Desor_3561 or MetaCyc_GHQZ_3020_MONOMER or MetaCyc_GHQZ_3021_MONOMER or MetaCyc_GHQZ_3555_MONOMER | -
(R)-2,3-Dihydroxy-3-methylpentanoate:NADP+ oxidoreductase (isomerizing) | H(+) + (R)-3-hydroxy-3-methyl-2-oxopentanoate + NADPH <=> (2R,3R)-2,3-dihydroxy-3-methylpentanoate + NADP(+) | intracellular | 1.1.1.86 | Desor_3543 | -
(R)-2,3-Dihydroxy-3-methylbutanoate:NADP+ oxidoreductase (isomerizing) | H(+) + 3-hydroxy-3-methyl-2-oxobutanoate + NADPH <=> NADP(+) + 2,3-dihydroxy-3-methylbutanoate | intracellular | 1.1.1.86 | Desor_3543 | -
2,3-Dihydroxy-3-methylbutanoate hydro-lyase | 2,3-dihydroxy-3-methylbutanoate <=> H2O + 3-methyl-2-oxobutanoate | intracellular | 4.2.1.9 | Desor_3026 or Desor_3561 or MetaCyc_GHQZ_3020_MONOMER or MetaCyc_GHQZ_3021_MONOMER or MetaCyc_GHQZ_3555_MONOMER | -
acetyl-CoA:3-methyl-2-oxobutanoate C-acetyltransferase (thioester-hydrolysing, carboxymethyl-forming) | H2O + acetyl-CoA(4-) + 3-methyl-2-oxobutanoate <=> H(+) + CoA + (2S)-2-isopropylmalate(2-) | intracellular | 2.3.3.13, 4.1.3.12 | Desor_3542 or Desor_4570 or Desor_5223 or MetaCyc_GHQZ_3537_MONOMER or MetaCyc_GHQZ_4561_MONOMER or MetaCyc_GHQZ_5008_MONOMER or MetaCyc_GHQZ_5176_MONOMER or MetaCyc_GHQZ_5213_MONOMER | -
2-Isopropylmalate hydro-lyase | (2S)-2-isopropylmalate(2-) <=> 2-isopropylmaleate(2-) + H2O | intracellular | 4.2.1.33 | Desor_0453 or Desor_0454 or Desor_3704 or Desor_3705 or Desor_4761 or Desor_4762 or MetaCyc_GHQZ_452_MONOMER or MetaCyc_GHQZ_453_MONOMER or MetaCyc_GHQZ_3698_MONOMER or MetaCyc_GHQZ_3699_MONOMER or MetaCyc_GHQZ_4578_MONOMER or MetaCyc_GHQZ_4752_MONOMER or MetaCyc_GHQZ_4753_MONOMER | -
3-Isopropylmalate hydro-lyase | (2R,3S)-3-isopropylmalate(2-) <=> 2-isopropylmaleate(2-) + H2O | intracellular | 4.2.1.33 | Desor_0453 or Desor_0454 or Desor_3704 or Desor_3705 or Desor_4761 or Desor_4762 or MetaCyc_GHQZ_452_MONOMER or MetaCyc_GHQZ_453_MONOMER or MetaCyc_GHQZ_3698_MONOMER or MetaCyc_GHQZ_3699_MONOMER or MetaCyc_GHQZ_4578_MONOMER or MetaCyc_GHQZ_4752_MONOMER or MetaCyc_GHQZ_4753_MONOMER | -
L-Valine:pyruvate aminotransferase | 3-methyl-2-oxobutanoate + L-alanine zwitterion <=> L-valine zwitterion + pyruvate | intracellular | 2.6.1.66 | Desor_4266 or Desor_1054 or Desor_1461 or Desor_3546 or MetaCyc_GHQZ_4571_MONOMER | -
pyruvate:2-oxobutanoate acetaldehydetransferase (decarboxylating) | H(+) + 2-oxobutanoate + pyruvate <=> (S)-2-hydroxy-2-ethyl-3-oxobutanoate + CO(2) | intracellular | 2.2.1.6, 4.1.3.18 | Desor_3544 or Desor_3545 or Desor_4026 or Desor_4027 or MetaCyc_GHQZ_3539_MONOMER or MetaCyc_GHQZ_3540_MONOMER or MetaCyc_GHQZ_4017_MONOMER or MetaCyc_GHQZ_4018_MONOMER | -
(S)-2-Aceto-2-hydroxybutanoate:NADP+ oxidoreductase (isomerizing) | (S)-2-hydroxy-2-ethyl-3-oxobutanoate <=> (R)-3-hydroxy-3-methyl-2-oxopentanoate | intracellular | 1.1.1.86, 5.4.99.3 | Desor_3543 | -
pyruvate:pyruvate acetaldehydetransferase (decarboxylating) | H(+) + 2 pyruvate <=> CO(2) + 2-acetyllactate | intracellular | 2.2.1.6, 4.1.3.18 | Desor_3544 or Desor_3545 or Desor_4026 or Desor_4027 or MetaCyc_GHQZ_3539_MONOMER or MetaCyc_GHQZ_3540_MONOMER or MetaCyc_GHQZ_4017_MONOMER or MetaCyc_GHQZ_4018_MONOMER | -
2-Acetolactate methylmutase | 3-hydroxy-3-methyl-2-oxobutanoate <=> 2-acetyllactate | intracellular | 1.1.1.86, 5.4.99.3 | Desor_3543 | -
R01652 | H(+) + (2S)-2-isopropyl-3-oxosuccinate(2-) <=> CO(2) + 4-methyl-2-oxopentanoate | intracellular | 1.1.1.85 | Desor_3541 | -
L-Valine:NAD+ oxidoreductase(deaminating) | H(+) + NADH(2-) + NH4(+) + 3-methyl-2-oxobutanoate <=> L-valine zwitterion + H2O + NAD(+) | intracellular | 1.4.1.23, 1.4.1.9 | Desor_1054 or Desor_1461 or Desor_3546 or Desor_4266 | -
3-Isopropylmalate:NAD+ oxidoreductase | H(+) + NADH(2-) + (2S)-2-isopropyl-3-oxosuccinate(2-) <=> NAD(+) + (2R,3S)-3-isopropylmalate(2-) | intracellular | 1.1.1.85 | Desor_3541 | -
L-Isoleucine:NAD+ oxidoreductase(deaminating) | H2O + L-isoleucine zwitterion + NAD(+) <=> H(+) + NADH(2-) + NH4(+) + (S)-3-methyl-2-oxovalerate | intracellular | 1.4.1.9 | Desor_1054 or Desor_1461 or Desor_3546 | -
L-threonine ammonia-lyase (2-oxobutanoate-forming) | NH4(+) + 2-oxobutanoate <=> L-threonine zwitterion | intracellular | 4.3.1.19 | Desor_0602 or MetaCyc_GHQZ_600_MONOMER | -
(R)-2-Methylmalate hydro-lyase | H2O + citraconate(2-) <=> D-citramalate(2-) | intracellular | 4.2.1.35 | Desor_0453 or Desor_0454 or Desor_3704 or Desor_3705 or Desor_4761 or Desor_4762 | -